One subsystem of Path2Models BMID000000140949, a genome-scale metabolic model of Anaerolinea thermophila (strain DSM 14523 / JCM 11388 / NBRC 100420 / UNI-1): 5 reactions and 10 genes.
The model assigns no subsystems; reactions are grouped by the KEGG pathway of their KEGG reaction, so a group may be only a fragment of its pathway. Arrows are two-way because the pipeline did not curate directions.

1. R03898, EC 4.2.1.35
   H2O + citraconate(2-) ⇌ D-erythro-3-methylmalate(2-)  (intracellular)
   Genes: ANT_03310 or ANT_03320 or ANT_08220

2. (2R,3S)-3-methylmalate:NAD+ oxidoreductase, EC 1.1.1.85, 1.1.1.n5
   NADH(2-) + CO(2) + 2-oxobutanoate ⇌ D-erythro-3-methylmalate(2-) + NAD(+)  (intracellular)
   Genes: ANT_03340

3. (R)-2-Methylmalate hydro-lyase, EC 4.2.1.35
   H2O + citraconate(2-) ⇌ D-citramalate(2-)  (intracellular)
   Genes: ANT_03310 or ANT_03320 or ANT_08220

4. pyruvate:pyruvate acetaldehydetransferase (decarboxylating), EC 2.2.1.6, 4.1.3.18
   H(+) + 2 pyruvate ⇌ CO(2) + 2-acetyllactate  (intracellular)
   Genes: ANT_03260 or ANT_03270 or MetaCyc_GH0F_334_MONOMER or MetaCyc_GH0F_335_MONOMER

5. Itaconate:CoA ligase (ADP-forming), EC 6.2.1.5
   CoA + itaconate(2-) + ATP ⇌ itaconyl-CoA(5-) + ADP + phosphate  (intracellular)
   Genes: ANT_20570 or ANT_20580

Genes: ANT_03310, ANT_03320, ANT_08220, ANT_03340, ANT_03260, ANT_03270, MetaCyc_GH0F_334_MONOMER, MetaCyc_GH0F_335_MONOMER, ANT_20570, ANT_20580

Subsystem: C5-Branched dibasic acid metabolism